One subsystem of AGORA2 Bifidobacterium longum subsp longum 1 6B, a genome-scale metabolic model of Bifidobacterium longum subsp longum 1 6B, version 2.01: 38 reactions and 26 genes.

- CMP + 2 H+ + Plasmenylethanolamine <=> 1-Alkenyl-2-acylglycerol + CDP-ethanolamine(1-) in the cytosol. R07384, encoded by HMPREF1313_RS01715 or WP_007052547.1.
- N-Acetyl-beta-D-mannosaminyl-1,4-N-acetyl-D- glucosaminyldiphosphoundecaprenol + 45 CDPglycerol <=> 45 CMP + 45 H+ + Prenol-45n teichoic acid in the cytosol. CDP-glycerol polyglycerophosphate glycerophosphotransferase, no gene assigned.
- 45 D-alanine + 45 ATP + Prenol-45n teichoic acid => 45 AMP + 45 H2O + 45 Diphosphate + Prenol-45n teichoic acid-alanine substituted in the cytosol. D-alanine-polyphosphoribitol ligase, no gene assigned.
- Peptidoglycan polymer (n-1 subunits) + Prenol-45n teichoic acid-alanine substituted <=> glycerol teichoic acid (n=45), linked, D-ala substituted + Undecaprenyl phosphate in the cytosol. Teichoic acid D-alanine substituted export, encoded by (HMPREF1313_RS0111400 or HMPREF1313_RS09600 or HMPREF1313_RS03230) and unknown gene.
- UDP-N-acetyl-alpha-D-glucosamine(2-) + Undecaprenyl phosphate => UMP + Undecaprenyl diphospho N-acetyl-glucosamine in the cytosol. UDP-N-acetylglucosamine:undecaprenylphosphate N-acetylglucosamine -1-phosphate transferase (EC 2.7.8.33), encoded by HMPREF1313_RS06060.
- H2O + 30 UDP-N-acetyl-D-galactosamine(2-) + 30 UDPglucose <=> minor teichoic acid (acetylgalactosamine glucose phosphate, n=30) + 30 UDP + 30 UMP in the cytosol. Minor teichoic acid synthesis (n=30), no gene assigned.
- UDP-N-acetylmuramoyl-L-alanyl-gamma-D-glutamyl-L-lysyl-D-alanyl-D-alanine + Undecaprenyl phosphate => Undecaprenyl-diphospho-N-acetylmuramoyl-L-alanyl-gamma-D-glutamyl-L-lysyl-D-alanyl-D-alanine + UMP in the cytosol. phospho-N-acetylmuramoyl-pentapeptide-transferase (gamma-glutamate) (EC 2.7.8.13), encoded by WP_007052547.1 or HMPREF1313_RS01715.
- Undecaprenyl-diphospho-N-acetylmuramoyl-L-alanyl-gamma-D-glutamyl-L-lysyl-D-alanyl-D-alanine + UDP-N-acetyl-alpha-D-glucosamine(2-) => H+ + Undecaprenyl-diphospho-N-acetylmuramoyl-(N-acetylglucosamine)-L-alanyl-gamma-D-glutamyl-L-lysyl-D-alanyl-D-alanine + UDP in the cytosol. UDP-N-acetylglucosamine-N-acetylmuramyl-(pentapeptide)pyrophosphoryl-undecaprenol N-acetylglucosamine transferase (EC 2.4.1.227), encoded by HMPREF1313_RS01730 or WP_032741961.1.
- ATP + Ammonium + Undecaprenyl-diphospho-N-acetylmuramoyl-(N-acetylglucosamine)-L-alanyl-gamma-D-glutamyl-L-lysyl-D-alanyl-D-alanine => ADP + H+ + phosphate + Undecaprenyl-diphospho-N-acetylmuramoyl-(N-acetylglucosamine)-L-alanyl-D-isoglutaminyl-L-lysyl-D-alanyl-D-alanine in the cytosol. glutamine synthetase (uaaGgla) (EC 6.3.1.2), encoded by HMPREF1313_RS00700 or HMPREF1313_RS01960.
- Undecaprenyl phosphate + UDP-N-acetylmuramoyl-L-alanyl-D-glutamyl-meso-2,6-diaminopimeloyl-D-alanyl-D-alanine => Undecaprenyl-diphospho-N-acetylmuramoyl-L-alanyl-D-glutamyl-meso-2,6-diaminopimeloyl-D-alanyl-D-alanine + UMP in the cytosol. phospho-N-acetylmuramoyl-pentapeptide-transferase (meso-2,6-diaminopimelate) (EC 2.7.8.13), encoded by WP_007052547.1 or HMPREF1313_RS01715.
- UDP-N-acetyl-alpha-D-glucosamine(2-) + Undecaprenyl-diphospho-N-acetylmuramoyl-L-alanyl-D-glutamyl-meso-2,6-diaminopimeloyl-D-alanyl-D-alanine => H+ + Undecaprenyl-diphospho-N-acetylmuramoyl-(N-acetylglucosamine)-L-ala-D-glu-meso-2,6-diaminopimeloyl-D-ala-D-ala + UDP in the cytosol. UDP-N-acetylglucosamine-N-acetylmuramyl-(pentapeptide)pyrophosphoryl-undecaprenol N-acetylglucosamine transferase (EC 2.4.1.227), encoded by WP_032741961.1 or HMPREF1313_RS01730.
- ATP + Ammonium + Undecaprenyl-diphospho-N-acetylmuramoyl-(N-acetylglucosamine)-L-ala-D-glu-meso-2,6-diaminopimeloyl-D-ala-D-ala => ADP + H+ + phosphate + Undecaprenyl-diphospho-N-acetylmuramoyl-(N-acetylglucosamine)-L-alanyl-D-glutaminyl-meso-2,6-diaminopimeloyl-D-alanyl-D-alanine in the cytosol. glutamine synthetase (uaagmda) (EC 6.3.1.2), encoded by HMPREF1313_RS00700 or HMPREF1313_RS01960.
- Peptidoglycan polymer (n-1 subunits) + H+ + Undecaprenyl-diphospho-N-acetylmuramoyl-(N-acetylglucosamine)-L-ala-D-glu-meso-2,6-diaminopimeloyl-D-ala-D-ala => Peptidoglycan polymer (n subunits) + CO2 + Undecaprenyl diphosphate in the cytosol. Peptidoglycan subunit synthesis, encoded by HMPREF1313_RS07155.
- H2O + Undecaprenyl diphosphate => H+ + phosphate + Undecaprenyl phosphate in the cytosol. undecaprenyl-diphosphatase (EC 3.6.1.27), encoded by HMPREF1313_RS10080.
- Peptidoglycan polymer (n-1 subunits) + Prenol-45n teichoic acid-glucose substituted <=> glycerol teichoic acid (n=45), linked, glucose substituted + Undecaprenyl phosphate in the cytosol. Teichoic acid glucose substituted export, encoded by unknown gene and (HMPREF1313_RS0111400 or HMPREF1313_RS09600 or HMPREF1313_RS03230).
- Peptidoglycan polymer (n-1 subunits) + Prenol-45n teichoic acid <=> glycerol teichoic acid (n=45), linked, unsubstituted + Undecaprenyl phosphate in the cytosol. Teichoic acid unsubstituted export, encoded by unknown gene and (HMPREF1313_RS03230 or HMPREF1313_RS09600 or HMPREF1313_RS0111400).
- Prenol-45n teichoic acid + 45 UDPglucose <=> 45 H+ + Prenol-45n teichoic acid-glucose substituted + 45 UDP in the cytosol. Polyglycerol-phosphate alpha-glucosyltransferase, no gene assigned.
- Ethanolamine => Acetaldehyde + Ammonium in the cytosol. Ethanolamine ammonia-lyase (EC 4.3.1.7), encoded by WP_007055601.1 or HMPREF1313_RS06435.
- Acetyl-CoA + D-Glucosamine 1-phosphate => N-Acetyl-D-glucosamine 1-phosphate + CoA + H+ in the cytosol. glucosamine-1-phosphate N-acetyltransferase (EC 2.3.1.157), encoded by 1161744.3.691_5_4.peg.
- ATP + Ammonium + Undecaprenyl-diphospho-N-acetylmuramoyl-(N-acetylglucosamine)-L-alanyl-D-glutamyl-L-lysyl-D-alanyl-D-alanine => ADP + H+ + phosphate + Undecaprenyl-diphospho-N-acetylmuramoyl-(N-acetylglucosamine)-L-alanyl-D-glutaminyl-L-lysyl-D-alanyl-D-alanine in the cytosol. glutamine synthetase (uaaAgld) (EC 6.3.1.2), encoded by HMPREF1313_RS01960 or HMPREF1313_RS00700.
- D-Glucosamine 1-phosphate <=> D-Glucosamine 6-phosphate in the cytosol. phosphoglucosamine mutase (EC 5.4.2.10), encoded by 1161744.3.1957_3.peg.
- dTDP-4-dehydro-6-deoxy-alpha-D-glucose(2-) => dTDP-4-dehydro-6-deoxy-L-mannose(2-) in the cytosol. DTDP-4-Dehydrorhamnose 3, 5-Epimerase (EC 5.1.3.13), encoded by HMPREF1313_RS03245.
- Myristoyllipoteichoic acid (n=24), linked, unsubstituted + 24 UDP-N-acetyl-alpha-D-glucosamine(2-) <=> 24 H+ + Myristoyllipoteichoic acid (n=24), linked, N-acetyl-D-glucosamine + 24 UDP in the cytosol. myristoyl-lipoteichoic acid synthesis (n=24), linked, N-acetylglucosamine substituted (EC 2.7.8.-), encoded by HMPREF1313_RS06060.
- Palmitoyllipoteichoic acid (n=24), linked, unsubstituted + 24 UDP-N-acetyl-alpha-D-glucosamine(2-) <=> 24 H+ + Palmitoyllipoteichoic acid (n=24), linked, N-acetyl-D-glucosamine + 24 UDP in the cytosol. palmitoyl-lipoteichoic acid synthesis (n=24), linked, N-acetylglucosamine substituted (EC 2.7.8.-), encoded by HMPREF1313_RS06060.
- Stearoyllipoteichoic acid (n=24), linked, unsubstituted + 24 UDP-N-acetyl-alpha-D-glucosamine(2-) <=> 24 H+ + Stearoyllipoteichoic acid (n=24), linked, N-acetyl-D-glucosamine + 24 UDP in the cytosol. stearoyl-lipoteichoic acid synthesis (n=24), linked, N-acetylglucosamine substituted (EC 2.7.8.-), encoded by HMPREF1313_RS06060.
- Anteisopentadecanoyllipoteichoic acid (n=24), linked, unsubstituted + 24 UDP-N-acetyl-alpha-D-glucosamine(2-) <=> Anteisopentadecanoyllipoteichoic acid (n=24), linked, N-acetyl-D-glucosamine + 24 H+ + 24 UDP in the cytosol. anteisopentadecanoyl-lipoteichoic acid synthesis (n=24), linked, N-acetylglucosamine substituted (EC 2.7.8.-), encoded by HMPREF1313_RS06060.
- Anteisoheptadecanoyllipoteichoic acid (n=24), linked, unsubstituted + 24 UDP-N-acetyl-alpha-D-glucosamine(2-) <=> Anteisoheptadecanoyllipoteichoic acid (n=24), linked, N-acetyl-D-glucosamine + 24 H+ + 24 UDP in the cytosol. anteisoheptadecanoyl-lipoteichoic acid synthesis (n=24), linked, N-acetylglucosamine substituted (EC 2.7.8.-), encoded by HMPREF1313_RS06060.
- Isotetradecanoyllipoteichoic acid (n=24), linked, unsubstituted + 24 UDP-N-acetyl-alpha-D-glucosamine(2-) <=> 24 H+ + Isotetradecanoyllipoteichoic acid (n=24), linked, N-acetyl-D-glucosamine + 24 UDP in the cytosol. isotetradecanoyl-lipoteichoic acid synthesis (n=24), linked, N-acetylglucosamine substituted (EC 2.7.8.-), encoded by HMPREF1313_RS06060.
- Isopentadecanoyllipoteichoic acid (n=24), linked, unsubstituted + 24 UDP-N-acetyl-alpha-D-glucosamine(2-) <=> 24 H+ + Isopentadecanoyllipoteichoic acid (n=24), linked, N-acetyl-D-glucosamine + 24 UDP in the cytosol. isopentadecanoyl-lipoteichoic acid synthesis (n=24), linked, N-acetylglucosamine substituted (EC 2.7.8.-), encoded by HMPREF1313_RS06060.
- Isohexadecanoyllipoteichoic acid (n=24), linked, unsubstituted + 24 UDP-N-acetyl-alpha-D-glucosamine(2-) <=> 24 H+ + Isohexadecanoyllipoteichoic acid (n=24), linked, N-acetyl-D-glucosamine + 24 UDP in the cytosol. isohexadecanoyl-lipoteichoic acid synthesis (n=24), linked, N-acetylglucosamine substituted (EC 2.7.8.-), encoded by HMPREF1313_RS06060.
- Isoheptadecanoyllipoteichoic acid (n=24), linked, unsubstituted + 24 UDP-N-acetyl-alpha-D-glucosamine(2-) <=> 24 H+ + Isoheptadecanoyllipoteichoic acid (n=24), linked, N-acetyl-D-glucosamine + 24 UDP in the cytosol. isoheptadecanoyl-lipoteichoic acid synthesis (n=24), linked, N-acetylglucosamine substituted (EC 2.7.8.-), encoded by HMPREF1313_RS06060.
- H+ + NADPH + UDP-N-acetyl-3-O-(1-carboxyvinyl)-D-glucosamine => NADP+ + UDP-N-acetylmuramate in the cytosol. UDP-N-acetylenolpyruvoylglucosamine reductase (EC 1.1.1.158), encoded by WP_007055239.1 or HMPREF1313_RS09470.
- L-alanine + ATP + UDP-N-acetylmuramate => ADP + H+ + phosphate + UDP-N-acetylmuramoyl-L-alanine in the cytosol. UDP-N-acetylmuramoyl-L-alanine synthetase (EC 6.3.2.8), encoded by HMPREF1313_RS01735.
- ATP + D-Glutamate + UDP-N-acetylmuramoyl-L-alanine => ADP + H+ + phosphate + UDP-N-acetylmuramoyl-L-alanyl-D-glutamate in the cytosol. UDP-N-acetylmuramoyl-L-alanyl-D-glutamate synthetase (EC 6.3.2.9), encoded by HMPREF1313_RS01720 or WP_023658460.1.
- ATP + L-lysine + UDP-N-acetylmuramoyl-L-alanyl-D-glutamate <=> ADP + H+ + phosphate + UDP-N-acetylmuramoyl-L-alanyl-alpha-D-glutamyl-L-lysine in the cytosol. UDP-N-acetylmuramoyl-L-alanyl-D-glutamate:L-lysine ligase, encoded by HMPREF1313_RS09515 or WP_007055229.1.
- meso-2,6-Diaminoheptanedioate + ATP + UDP-N-acetylmuramoyl-L-alanyl-D-glutamate => ADP + H+ + phosphate + UDP-N-acetylmuramoyl-L-alanyl-D-gamma-glutamyl-meso-2,6-diaminopimelate in the cytosol. UDP-N-acetylmuramoyl-L-alanyl-D-glutamyl-meso-2,6-diaminopimelate synthetase (EC 6.3.2.13), encoded by WP_007055255.1 or HMPREF1313_RS01705.
- D-Alanyl-D-alanine + ATP + UDP-N-acetylmuramoyl-L-alanyl-D-gamma-glutamyl-meso-2,6-diaminopimelate => ADP + H+ + phosphate + UDP-N-acetylmuramoyl-L-alanyl-D-glutamyl-meso-2,6-diaminopimeloyl-D-alanyl-D-alanine in the cytosol. UDP-N-acetylmuramoyl-L-alanyl-D-glutamyl-meso-2,6-diaminopimeloyl-D-alanyl-D-alanine synthetase (EC 6.3.2.15), no gene assigned.
- Farnesyl diphosphate + 8 Isopentenyl diphosphate => 8 Diphosphate + Undecaprenyl diphosphate in the cytosol. Undecaprenyl diphosphate synthase (EC 2.5.1.31), no gene assigned.

Genes: HMPREF1313_RS06060, HMPREF1313_RS09515, WP_007055229.1, HMPREF1313_RS01715, WP_007052547.1, WP_007055601.1, HMPREF1313_RS06435, 1161744.3.691_5_4.peg, HMPREF1313_RS01960, HMPREF1313_RS00700, HMPREF1313_RS07155, 1161744.3.1957_3.peg, HMPREF1313_RS03245, HMPREF1313_RS0111400, HMPREF1313_RS09600, HMPREF1313_RS03230, WP_007055255.1, HMPREF1313_RS01705, HMPREF1313_RS01730, WP_032741961.1, HMPREF1313_RS01720, WP_023658460.1, HMPREF1313_RS01735, WP_007055239.1, HMPREF1313_RS09470, HMPREF1313_RS10080

Subsystem: Cell wall biosynthesis